A KEGG organism pathway
Organism: Eubacterium siraeum 70/3 (Prokaryotes > Bacteria > Clostridia > unclassified Oscillospiraceae)
The steps and any description are KEGG's general ones. This genome's genes are matched to them by orthology.

Reactions
- Ammonia => L-Glutamine. ATP + L-Glutamate + Ammonia <=> ADP + Orthophosphate + L-Glutamine (R00253, EC 6.3.1.2). Catalysed by glutamine synthetase: EUS_19010.
- L-Glutamate <=> Ammonia. L-Glutamate + NADP+ + H2O <=> 2-Oxoglutarate + Ammonia + NADPH + H+ (R00248, EC 1.4.1.13, 1.4.1.4). Catalysed by glutamate dehydrogenase (NADP+): EUS_06500; glutamate synthase (NADPH) small chain: EUS_20630.
- L-Glutamine => L-Glutamate. 2 L-Glutamate + NADP+ <=> L-Glutamine + 2-Oxoglutarate + NADPH + H+ (R00114, EC 1.4.1.13). Catalysed by glutamate synthase (NADPH) small chain: EUS_20630.
- Hydroxylamine => Ammonia. Ammonia + NAD+ + H2O <=> Hydroxylamine + NADH + H+ (R00143, EC 1.7.99.1). Catalysed by hydroxylamine reductase: EUS_04290.

Name of this pathway: Nitrogen metabolism - Eubacterium siraeum 70/3
KEGG pathway esu00910
Class: Metabolism > Energy metabolism
